One subsystem of Lactobacillus plantarum strain I61 (Tjmoutinho/Lactobacillus), a genome-scale metabolic model of Lactiplantibacillus plantarum: 3 reactions and 1 gene.
The model file names no subsystems; reactions are grouped by the subsystem or pathway that their identifiers have in BiGG, VMH, KEGG or MetaCyc, so a group may be only a fragment of its pathway.

1. L-Isoleucine:2-oxoglutarate aminotransferase, EC 2.6.1.42
   2-Oxoglutarate + L-Isoleucine ⇌ L-Glutamate + 3MOP  (cytosol)
   Genes: 1590_._324_._peg_._2468

2. L-Valine:2-oxoglutarate aminotransferase, EC 2.6.1.42, 2.6.1.6
   2-Oxoglutarate + L-Valine ⇌ L-Glutamate + 3-Methyl-2-oxobutanoate  (cytosol)
   Genes: 1590_._324_._peg_._2468

3. L-Leucine:2-oxoglutarate aminotransferase, EC 2.6.1.42, 2.6.1.6, 2.6.1.67
   2-Oxoglutarate + L-Leucine ⇌ L-Glutamate + 4MOP  (cytosol)
   Genes: 1590_._324_._peg_._2468

Subsystem: Valine, leucine and isoleucine degradation